One subsystem of AGORA2 Lactobacillus crispatus MV 1A US, a genome-scale metabolic model of Lactobacillus crispatus MV 1A US, version 2.01: 4 reactions and 8 genes.
Reactions are grouped by the subsystem they have in other AGORA2 strains.

1. L-Glutamate 5-Semialdehyde Dehydratase (Spontaneous)
   L-Glutamate 5-semialdehyde -> 1-Pyrroline-5-carboxylate + Water + proton  (cytoplasm)

2. L Citrulline N5 carbamoyldihydrolase
   L-citrulline + Water + 2 proton <-> Carbon dioxide + Ammonium + Ornithine  (cytoplasm)
   Genes: WP_005721307.1 or HMPREF0507_RS00580

3. ornithine carbamoyltransferase, EC 2.1.3.3
   Carbamoyl phosphate + Ornithine <-> L-citrulline + proton + hydrogenphosphate  (cytoplasm)
   Genes: 575596.3.1099_21.peg or 575596.3.1100_21.peg

4. Ornithine Decarboxylase, EC 4.1.1.17
   proton + Ornithine -> Carbon dioxide + Putrescine  (cytoplasm)
   Genes: HMPREF0507_RS07445 or WP_005722318.1 or HMPREF0507_RS00420 or WP_005718900.1

Subsystem: Urea cycle